Phenylpropanoid biosynthesis in Clostridium botulinum (strain 657 / Type Ba4)
Subsystem of Path2Models BMID000000140868, a genome-scale metabolic model of Clostridium botulinum (strain 657 / Type Ba4). It holds 1 reaction.
The model assigns no subsystems; reactions are grouped by the KEGG pathway of their KEGG reaction, so a group may be only a fragment of its pathway. Arrows are two-way because the pipeline did not curate directions.

1. R04999 (MNXR15869_i)
   H2O + coumarin <-> H(+) + cis-2-coumarate  (intracellular)